Cardiolipin Biosynthesis CL(i-12:0/i-13:0/i-21:0/a-15:0) (SMP0051658, PW052566)

Organism: Homo sapiens
Category: Disease

Description:
Cardiolipin (CL) is an important component of the inner mitochondrial membrane where it constitutes about 20% of the total lipid composition. It is essential for the optimal function of numerous enzymes that are involved in mitochondrial energy metabolism. (Wikipedia) Cardiolipin biosynthesis occurs mainly in the mitochondria, but there also exists an alternative synthesis route for CDP-diacylglycerol that takes place in the endoplasmic reticulum. This second route may supplement this pathway. All membrane-localized enzymes are coloured dark green in the image. First, dihydroxyacetone phosphate (or glycerone phosphate) from glycolysis is used by the cytosolic enzyme glycerol-3-phosphate dehydrogenase [NAD(+)] to synthesize sn-glycerol 3-phosphate. Second, the mitochondrial outer membrane enzyme glycerol-3-phosphate acyltransferase esterifies an acyl-group to the sn-1 position of sn-glycerol 3-phosphate to form 1-acyl-sn-glycerol 3-phosphate (lysophosphatidic acid or LPA). Third, the enzyme 1-acyl-sn-glycerol-3-phosphate acyltransferase converts LPA into phosphatidic acid (PA or 1,2-diacyl-sn-glycerol 3-phosphate) by esterifying an acyl-group to the sn-2 position of the glycerol backbone. PA is then transferred to the inner mitochondrial membrane to continue cardiolipin synthesis. Fourth, magnesium-dependent phosphatidate cytidylyltransferase catalyzes the conversion of PA into CDP-diacylglycerol. Fifth, CDP-diacylglycerol--glycerol-3-phosphate 3-phosphatidyltransferase synthesizes phosphatidylglycerophosphate (PGP). Sixth, phosphatidylglycerophosphatase and protein-tyrosine phosphatase dephosphorylates PGP to form phosphatidylglycerol (PG). Last, cardiolipin synthase catalyzes the synthesis of cardiolipin by transferring a phosphatidyl group from a second CDP-diacylglycerol to PG. It requires a divalent metal cation cofactor. Newly synthesized cardiolipins undergo remodeling, a process carried out by the enzyme tafazzin. A mutated tafazzin gene disrupts this post-synthetic remodeling and causes Barth syndrome (BTHS), an X-linked human disease (PMID: 16973164). BTHS patients seem to lack acyl specificity and consequently, many potential cardiolipin species can exist (PMID: 16226238).

Reactions:
1. NADH + Dihydroxyacetone phosphate + Hydrogen Ion => NAD + Glycerol 3-phosphate; catalysed by Glycerol-3-phosphate dehydrogenase [NAD(+)], cytoplasmic (GPD1)
2. Isododecanoyl-CoA + Glycerol 3-phosphate => Coenzyme A + LPA(i-12:0/0:0); catalysed by Glycerol-3-phosphate acyltransferase 1, mitochondrial (GPAM)
3. LPA(i-12:0/0:0) + Isotridecanoyl-CoA => PA(i-12:0/i-13:0) + Coenzyme A; catalysed by 1-acyl-sn-glycerol-3-phosphate acyltransferase epsilon (AGPAT5)
4. PA(i-12:0/i-13:0) + Cytidine triphosphate => Pyrophosphate + CDP-DG(i-12:0/i-13:0); catalysed by Phosphatidate cytidylyltransferase 2 (CDS2); EC 2.7.7.41
5. CDP-DG(i-12:0/i-13:0) + Glycerol 3-phosphate => Cytidine monophosphate + PGP(i-12:0/i-13:0); catalysed by CDP-diacylglycerol--glycerol-3-phosphate 3-phosphatidyltransferase, mitochondrial (PGS1); EC 2.7.8.5
6. Water + PGP(i-12:0/i-13:0) => PG(i-12:0/i-13:0) + Phosphate; catalysed by Phosphatidylglycerophosphatase and protein-tyrosine phosphatase 1 (PTPMT1)
7. PG(i-12:0/i-13:0) + CDP-DG(i-21:0/a-15:0) => Cytidine monophosphate + CL(i-12:0/i-13:0/i-21:0/a-15:0); catalysed by Cardiolipin synthase (CRLS1)

Linked pathways:
Glycolysis via Dihydroxyacetone phosphate

Proteins:
Phosphatidate cytidylyltransferase 2 (CDS2, O95674); Cardiolipin synthase (CRLS1, Q9UJA2); CDP-diacylglycerol--glycerol-3-phosphate 3-phosphatidyltransferase, mitochondrial (PGS1, Q32NB8); Glycerol-3-phosphate acyltransferase 1, mitochondrial (GPAM, Q9HCL2); Glycerol-3-phosphate dehydrogenase [NAD(+)], cytoplasmic (GPD1, P21695); Phosphatidylglycerophosphatase and protein-tyrosine phosphatase 1 (PTPMT1, Q8WUK0); 1-acyl-sn-glycerol-3-phosphate acyltransferase epsilon (AGPAT5, Q9NUQ2)

Metabolites:
CDP-DG(i-12:0/i-13:0); CDP-DG(i-21:0/a-15:0); CL(i-12:0/i-13:0/i-21:0/a-15:0); Coenzyme A; Cytidine monophosphate; Cytidine triphosphate; Dihydroxyacetone phosphate; Glycerol 3-phosphate; Hydrogen Ion; Isododecanoyl-CoA; Isotridecanoyl-CoA; LPA(i-12:0/0:0); NAD; NADH; PA(i-12:0/i-13:0); PG(i-12:0/i-13:0); PGP(i-12:0/i-13:0); Phosphate; Pyrophosphate; Water

References:
PMID 16678169, PMID 21173190, PMID 22409430, PMID 18238778, PMID 16460752, PMID 24549054, PMID 7772607, PMID 14702039, PMID 17974005